AGORA2 Escherichia coli KTE143: Phenylpropanoid biosynthesis
Organism: Escherichia coli KTE143
4 reactions and 2 genes.

reaction | equation | compartment | EC | gene rule | PMID
Coniferyl aldehyde:NADP oxidoreductase | Coniferaldehyde + H2O + NADP+ <=> Ferulate + 2 H+ + NADPH | cytosol | - | WP_001330437.1 or A1YW_RS16450 | -
Coniferyl aldehyde:NAD oxidoreductase | Coniferaldehyde + H2O + NAD+ <=> Ferulate + 2 H+ + NADH | cytosol | - | A1YW_RS16450 or WP_001330437.1 | -
sinapoyl aldehyde:NADP oxidoreductase | H2O + NADP+ + Sinapaldehyde <=> 2 H+ + NADPH + Sinapate | cytosol | - | WP_001330437.1 or A1YW_RS16450 | -
sinapoyl aldehyde:NAD oxidoreductase | H2O + NAD+ + Sinapaldehyde <=> 2 H+ + NADH + Sinapate | cytosol | - | A1YW_RS16450 or WP_001330437.1 | -